Results_151012_ethanol_0.25_iMM904_NADcorrected_1127_FTHFLm_YPEtoh_g_m_n_c (tlawrence3/Tasmanian-Devil): Ubiquinone Biosynthesis
Organism: Saccharomyces cerevisiae S288C
5 reactions.
The model file names no subsystems; reactions are grouped by the subsystem or pathway that their identifiers have in BiGG, VMH, KEGG or MetaCyc, so a group may be only a fragment of its pathway.

1. 3  4 hydroxyphenyl  lactate formation (R_34HPLFM), EC 1.1.1.222, 1.1.1.237
   3 4 Hydroxyphenyl pyruvate → 3 4 Hydroxyphenyl lactate  (mitochondrion)

2. 4 hydroxycinnamate formation (R_T4HCINNMFM), EC 4.2.1.-
   3 4 Hydroxyphenyl lactate → trans 4 Hydroxycinnamate  (mitochondrion)

3. P coumaroyl CoA formation (R_COUCOAFm), EC 6.2.1.12
   trans 4 Hydroxycinnamate + Coenzyme_A → p coumaroyl CoA  (mitochondrion)

4. 4 hydroxybenzoyl CoA formation (R_4HBZCOAFm)
   Coenzyme_A + p coumaroyl CoA → 4 hydroxybenoyl CoA + Acetyl_CoA  (mitochondrion)

5. 4 hydroxybenzoate formation (R_4HBZFm), EC 3.1.2.23
   4 hydroxybenoyl CoA → 4_Hydroxybenzoate + Coenzyme_A  (mitochondrion)